Cardiolipin Biosynthesis CL(12:0/15:0/17:0/24:0) (SMP0190352)

Organism: Homo sapiens
Category: Metabolite Pathway / Metabolic

Description:
Cardiolipin (CL) is an important component of the inner mitochondrial membrane where it constitutes about 20% of the total lipid composition. It is essential for the optimal function of numerous enzymes that are involved in mitochondrial energy metabolism (Wikipedia). Cardiolipin biosynthesis occurs mainly in the mitochondria, but there also exists an alternative synthesis route for CDP-diacylglycerol that takes place in the endoplasmic reticulum. This second route may supplement this pathway. All membrane-localized enzymes are coloured dark green in the image. First, dihydroxyacetone phosphate (or glycerone phosphate) from glycolysis is used by the cytosolic enzyme glycerol-3-phosphate dehydrogenase [NAD(+)] to synthesize sn-glycerol 3-phosphate. Second, the mitochondrial outer membrane enzyme glycerol-3-phosphate acyltransferase esterifies an acyl-group to the sn-1 position of sn-glycerol 3-phosphate to form 1-acyl-sn-glycerol 3-phosphate (lysophosphatidic acid or LPA). Third, the enzyme 1-acyl-sn-glycerol-3-phosphate acyltransferase converts LPA into phosphatidic acid (PA or 1,2-diacyl-sn-glycerol 3-phosphate) by esterifying an acyl-group to the sn-2 position of the glycerol backbone. PA is then transferred to the inner mitochondrial membrane to continue cardiolipin synthesis. Fourth, magnesium-dependent phosphatidate cytidylyltransferase catalyzes the conversion of PA into CDP-diacylglycerol. Fifth, CDP-diacylglycerol--glycerol-3-phosphate 3-phosphatidyltransferase synthesizes phosphatidylglycerophosphate (PGP). Sixth, phosphatidylglycerophosphatase and protein-tyrosine phosphatase dephosphorylates PGP to form phosphatidylglycerol (PG). Last, cardiolipin synthase catalyzes the synthesis of cardiolipin by transferring a phosphatidyl group from a second CDP-diacylglycerol to PG. It requires a divalent metal cation cofactor.

References:
PMID 16678169, PMID 21173190, PMID 22409430, PMID 18238778, PMID 16460752, PMID 24549054, PMID 7772607, PMID 14702039, PMID 17974005